One subsystem of KBase model GCF_000599985.1, a genome-scale metabolic model of Gilliamella apicola: 10 reactions and 8 genes.
The model file names no subsystems; reactions are grouped by the subsystem or pathway that their identifiers have in BiGG, VMH, KEGG or MetaCyc, so a group may be only a fragment of its pathway.

reaction | equation | compartment | EC | gene rule | PMID
N6-Acetyl-LL-2,6-diaminoheptanedioate amidohydrolase | H2O + N-acetyl-LL-2,6-diaminopimelate <=> Acetate + LL-2,6-Diaminopimelate | cytosol | 3.5.1.47 | GAPWK_RS05105 | -
LL-2,6-Diaminoheptanedioate 2-epimerase | LL-2,6-Diaminopimelate <=> meso-2,6-Diaminopimelate | cytosol | 5.1.1.7 | dapF | -
UDP-N-acetylmuramoyl-L-alanyl-D-glutamate:(L)-meso-2,6-diaminoheptanedioate gamma-ligase (ADP-forming) | ATP + meso-2,6-Diaminopimelate + UDP-N-acetylmuramoyl-L-alanyl-D-glutamate => ADP + Phosphate + H+ + UDP-N-acetylmuramoyl-L-alanyl-D-gamma-glutamyl-meso-2-6-diaminopimelate | cytosol | 6.3.2.13 | murE | -
UDP-N-acetylmuramoyl-L-alanyl-D-glutamyl-meso-2,6-diaminoheptanedioate:D-alanyl-D-alanine ligase(ADP-forming) | ATP + Ala-Ala + UDP-N-acetylmuramoyl-L-alanyl-D-gamma-glutamyl-meso-2-6-diaminopimelate => ADP + Phosphate + H+ + UDP-N-acetylmuramoyl-L-alanyl-D-glutamyl-6-carboxy-L-lysyl-D-alanyl- D-alanine | cytosol | 6.3.2.10, 6.3.2.15 | - | -
meso-2,6-diaminoheptanedioate carboxy-lyase (L-lysine-forming) | H+ + meso-2,6-Diaminopimelate => CO2 + L-Lysine | cytosol | 4.1.1.20 | lysA and dokD | -
N-Succinyl-LL-2,6-diaminoheptanedioate amidohydrolase | H2O + N-Succinyl-L-2,6-diaminopimelate <=> Succinate + LL-2,6-Diaminopimelate | cytosol | 3.5.1.18 | dapE | -
rxn03012 | L-2-Amino-6-oxopimelate => H2O + H+ + tetrahydrodipicolinate | cytosol | 3.5.99.- | - | -
Succinyl-CoA:2,3,4,5-tetrahydropyridine-2,6-dicarboxylate N-succinyltransferase | H2O + Succinyl-CoA + tetrahydrodipicolinate <=> CoA + N-Succinyl-L-2-amino-6-oxopimelate | cytosol | 2.3.1.117 | dapD | -
N-Succinyl-L-2,6-diaminoheptanedioate:2-oxoglutarate amino-transferase | 2-Oxoglutarate + N-Succinyl-L-2,6-diaminopimelate <=> L-Glutamate + N-Succinyl-L-2-amino-6-oxopimelate | cytosol | 2.6.1.17 | GAPWK_RS02655 | -
2,3,4,5-Tetrahydrodipicolinate:NADP+ oxidoreductase | NADPH + H+ + Dihydrodipicolinate => NADP + tetrahydrodipicolinate | cytosol | 1.3.1.26 | - | -

Subsystem: Lysine biosynthesis